A KEGG organism pathway
Organism: Oncorhynchus nerka (sockeye salmon) (Eukaryotes > Animals > Fishes > other Teleostei) (part 1 of 14)
Derived from the reference map by orthology, which does not show that the pathway is active here.

Reaction sequence 1:
1. Acetyl-[acyl-carrier protein] + Malonyl-[acyl-carrier protein] <=> Acetoacetyl-[acp]. Acetyl-[acyl-carrier protein] + Malonyl-[acyl-carrier protein] <=> Acetoacetyl-[acp] + CO2 + Acyl-carrier protein (R04355, EC 2.3.1.179, 2.3.1.85). Catalysed by fatty acid synthase, animal type: 115113815, fasn (115144264); 3-oxoacyl-[acyl-carrier-protein] synthase II: oxsm (115129040).
2. Acetoacetyl-[acp] <=> (3R)-3-Hydroxybutanoyl-[acyl-carrier protein]. (3R)-3-Hydroxybutanoyl-[acyl-carrier protein] + NADP+ <=> Acetoacetyl-[acp] + NADPH + H+ (R04533, EC 2.3.1.85, 1.1.1.-). Catalysed by fatty acid synthase, animal type: 115113815, fasn; carbonyl reductase 4 / 3-oxoacyl-[acyl-carrier protein] reductase beta subunit: cbr4 (115145106).
3. (3R)-3-Hydroxybutanoyl-[acyl-carrier protein] <=> But-2-enoyl-[acyl-carrier protein]. (3R)-3-Hydroxybutanoyl-[acyl-carrier protein] <=> But-2-enoyl-[acyl-carrier protein] + H2O (R04428, EC 2.3.1.85, 4.2.1.-). Catalysed by fatty acid synthase, animal type: 115113815, fasn; 3-hydroxyacyl-thioester dehydratase, animal type: htd2 (115124325).
4. But-2-enoyl-[acyl-carrier protein] <=> Butyryl-[acp]. Butyryl-[acp] + NADP+ <=> But-2-enoyl-[acyl-carrier protein] + NADPH + H+ (R04430, EC 2.3.1.85, 1.3.1.-). Catalysed by fatty acid synthase, animal type: 115113815, fasn; mitochondrial enoyl-[acyl-carrier protein] reductase / trans-2-enoyl-CoA reductase: 115139472, mecr (115141233).
5. Butyryl-[acp] + Malonyl-[acyl-carrier protein] <=> 3-Oxohexanoyl-[acp]. Butyryl-[acp] + Malonyl-[acyl-carrier protein] <=> 3-Oxohexanoyl-[acp] + CO2 + Acyl-carrier protein (R04952, EC 2.3.1.179, 2.3.1.85). Catalysed by fatty acid synthase, animal type: 115113815, fasn; 3-oxoacyl-[acyl-carrier-protein] synthase II: oxsm.
6. 3-Oxohexanoyl-[acp] <=> (3R)-3-Hydroxyhexanoyl-[acyl-carrier protein]. (3R)-3-Hydroxyhexanoyl-[acyl-carrier protein] + NADP+ <=> 3-Oxohexanoyl-[acp] + NADPH + H+ (R04953, EC 2.3.1.85, 1.1.1.-). Catalysed by fatty acid synthase, animal type: 115113815, fasn; carbonyl reductase 4 / 3-oxoacyl-[acyl-carrier protein] reductase beta subunit: cbr4.
7. (3R)-3-Hydroxyhexanoyl-[acyl-carrier protein] <=> trans-Hex-2-enoyl-[acp]. (3R)-3-Hydroxyhexanoyl-[acyl-carrier protein] <=> trans-Hex-2-enoyl-[acp] + H2O (R04954, EC 2.3.1.85, 4.2.1.-). Catalysed by fatty acid synthase, animal type: 115113815, fasn; 3-hydroxyacyl-thioester dehydratase, animal type: htd2.
8. trans-Hex-2-enoyl-[acp] <=> Hexanoyl-[acp]. Hexanoyl-[acp] + NADP+ <=> trans-Hex-2-enoyl-[acp] + NADPH + H+ (R04956, EC 2.3.1.85, 1.3.1.-). Catalysed by fatty acid synthase, animal type: 115113815, fasn; mitochondrial enoyl-[acyl-carrier protein] reductase / trans-2-enoyl-CoA reductase: 115139472, mecr.
9. Hexanoyl-[acp] + Malonyl-[acyl-carrier protein] <=> 3-Oxooctanoyl-[acp]. Hexanoyl-[acp] + Malonyl-[acyl-carrier protein] <=> 3-Oxooctanoyl-[acp] + CO2 + Acyl-carrier protein (R04957, EC 2.3.1.179, 2.3.1.85). Catalysed by fatty acid synthase, animal type: 115113815, fasn; 3-oxoacyl-[acyl-carrier-protein] synthase II: oxsm.
10. 3-Oxooctanoyl-[acp] <=> (3R)-3-Hydroxyoctanoyl-[acyl-carrier protein]. (3R)-3-Hydroxyoctanoyl-[acyl-carrier protein] + NADP+ <=> 3-Oxooctanoyl-[acp] + NADPH + H+ (R04536, EC 2.3.1.85, 1.1.1.-). Catalysed by fatty acid synthase, animal type: 115113815, fasn; carbonyl reductase 4 / 3-oxoacyl-[acyl-carrier protein] reductase beta subunit: cbr4.
11. (3R)-3-Hydroxyoctanoyl-[acyl-carrier protein] <=> trans-Oct-2-enoyl-[acp]. (3R)-3-Hydroxyoctanoyl-[acyl-carrier protein] <=> trans-Oct-2-enoyl-[acp] + H2O (R04537, EC 2.3.1.85, 4.2.1.-). Catalysed by fatty acid synthase, animal type: 115113815, fasn; 3-hydroxyacyl-thioester dehydratase, animal type: htd2.
12. trans-Oct-2-enoyl-[acp] <=> Octanoyl-[acp]. Octanoyl-[acp] + NADP+ <=> trans-Oct-2-enoyl-[acp] + NADPH + H+ (R04959, EC 2.3.1.85, 1.3.1.-). Catalysed by fatty acid synthase, animal type: 115113815, fasn; mitochondrial enoyl-[acyl-carrier protein] reductase / trans-2-enoyl-CoA reductase: 115139472, mecr.
13. Octanoyl-[acp] + Malonyl-[acyl-carrier protein] <=> 3-Oxodecanoyl-[acp]. Octanoyl-[acp] + Malonyl-[acyl-carrier protein] <=> 3-Oxodecanoyl-[acp] + CO2 + Acyl-carrier protein (R04960, EC 2.3.1.179, 2.3.1.85). Catalysed by fatty acid synthase, animal type: 115113815, fasn; 3-oxoacyl-[acyl-carrier-protein] synthase II: oxsm.
14. 3-Oxodecanoyl-[acp] <=> (3R)-3-Hydroxydecanoyl-[acyl-carrier protein]. (3R)-3-Hydroxydecanoyl-[acyl-carrier protein] + NADP+ <=> 3-Oxodecanoyl-[acp] + NADPH (R04534, EC 2.3.1.85, 1.1.1.-). Catalysed by fatty acid synthase, animal type: 115113815, fasn; carbonyl reductase 4 / 3-oxoacyl-[acyl-carrier protein] reductase beta subunit: cbr4.
15. (3R)-3-Hydroxydecanoyl-[acyl-carrier protein] <=> trans-Dec-2-enoyl-[acp]. (3R)-3-Hydroxydecanoyl-[acyl-carrier protein] <=> trans-Dec-2-enoyl-[acp] + H2O (R04535, EC 2.3.1.85, 4.2.1.-). Catalysed by fatty acid synthase, animal type: 115113815, fasn; 3-hydroxyacyl-thioester dehydratase, animal type: htd2.
16. trans-Dec-2-enoyl-[acp] <=> Decanoyl-[acp]. Decanoyl-[acp] + NADP+ <=> trans-Dec-2-enoyl-[acp] + NADPH + H+ (R04962, EC 2.3.1.85, 1.3.1.-). Catalysed by fatty acid synthase, animal type: 115113815, fasn; mitochondrial enoyl-[acyl-carrier protein] reductase / trans-2-enoyl-CoA reductase: 115139472, mecr.
17. Decanoyl-[acp] + Malonyl-[acyl-carrier protein] <=> 3-Oxododecanoyl-[acp]. Decanoyl-[acp] + Malonyl-[acyl-carrier protein] <=> 3-Oxododecanoyl-[acp] + CO2 + Acyl-carrier protein (R04963, EC 2.3.1.179, 2.3.1.85). Catalysed by fatty acid synthase, animal type: 115113815, fasn; 3-oxoacyl-[acyl-carrier-protein] synthase II: oxsm.
18. 3-Oxododecanoyl-[acp] <=> (3R)-3-Hydroxydodecanoyl-[acyl-carrier protein]. (3R)-3-Hydroxydodecanoyl-[acyl-carrier protein] + NADP+ <=> 3-Oxododecanoyl-[acp] + NADPH + H+ (R04964, EC 2.3.1.85, 1.1.1.-). Catalysed by fatty acid synthase, animal type: 115113815, fasn; carbonyl reductase 4 / 3-oxoacyl-[acyl-carrier protein] reductase beta subunit: cbr4.
19. (3R)-3-Hydroxydodecanoyl-[acyl-carrier protein] <=> trans-Dodec-2-enoyl-[acp]. (3R)-3-Hydroxydodecanoyl-[acyl-carrier protein] <=> trans-Dodec-2-enoyl-[acp] + H2O (R04965, EC 2.3.1.85, 4.2.1.-). Catalysed by fatty acid synthase, animal type: 115113815, fasn; 3-hydroxyacyl-thioester dehydratase, animal type: htd2.
20. trans-Dodec-2-enoyl-[acp] <=> Dodecanoyl-[acyl-carrier protein]. Dodecanoyl-[acyl-carrier protein] + NADP+ <=> trans-Dodec-2-enoyl-[acp] + NADPH + H+ (R04725, EC 2.3.1.85, 1.3.1.-). Catalysed by fatty acid synthase, animal type: 115113815, fasn; mitochondrial enoyl-[acyl-carrier protein] reductase / trans-2-enoyl-CoA reductase: 115139472, mecr.
21. Dodecanoyl-[acyl-carrier protein] + Malonyl-[acyl-carrier protein] <=> 3-Oxotetradecanoyl-[acp]. Dodecanoyl-[acyl-carrier protein] + Malonyl-[acyl-carrier protein] <=> 3-Oxotetradecanoyl-[acp] + CO2 + Acyl-carrier protein (R04726, EC 2.3.1.179, 2.3.1.85). Catalysed by fatty acid synthase, animal type: 115113815, fasn; 3-oxoacyl-[acyl-carrier-protein] synthase II: oxsm.
22. 3-Oxotetradecanoyl-[acp] <=> (3R)-3-Hydroxytetradecanoyl-[acyl-carrier protein]. (3R)-3-Hydroxytetradecanoyl-[acyl-carrier protein] + NADP+ <=> 3-Oxotetradecanoyl-[acp] + NADPH + H+ (R04566, EC 2.3.1.85, 1.1.1.-). Catalysed by fatty acid synthase, animal type: 115113815, fasn; carbonyl reductase 4 / 3-oxoacyl-[acyl-carrier protein] reductase beta subunit: cbr4.
23. (3R)-3-Hydroxytetradecanoyl-[acyl-carrier protein] <=> trans-Tetradec-2-enoyl-[acp]. (3R)-3-Hydroxytetradecanoyl-[acyl-carrier protein] <=> trans-Tetradec-2-enoyl-[acp] + H2O (R04568, EC 2.3.1.85, 4.2.1.-). Catalysed by fatty acid synthase, animal type: 115113815, fasn; 3-hydroxyacyl-thioester dehydratase, animal type: htd2.
24. trans-Tetradec-2-enoyl-[acp] <=> Tetradecanoyl-[acp]. Tetradecanoyl-[acp] + NADP+ <=> trans-Tetradec-2-enoyl-[acp] + NADPH + H+ (R04967, EC 2.3.1.85, 1.3.1.-). Catalysed by fatty acid synthase, animal type: 115113815, fasn; mitochondrial enoyl-[acyl-carrier protein] reductase / trans-2-enoyl-CoA reductase: 115139472, mecr.
25. Tetradecanoyl-[acp] + Malonyl-[acyl-carrier protein] <=> 3-Oxohexadecanoyl-[acp]. Tetradecanoyl-[acp] + Malonyl-[acyl-carrier protein] <=> 3-Oxohexadecanoyl-[acp] + CO2 + Acyl-carrier protein (R04968, EC 2.3.1.179, 2.3.1.85). Catalysed by fatty acid synthase, animal type: 115113815, fasn; 3-oxoacyl-[acyl-carrier-protein] synthase II: oxsm.
26. 3-Oxohexadecanoyl-[acp] <=> (3R)-3-Hydroxypalmitoyl-[acyl-carrier protein]. (3R)-3-Hydroxypalmitoyl-[acyl-carrier protein] + NADP+ <=> 3-Oxohexadecanoyl-[acp] + NADPH + H+ (R04543, EC 2.3.1.85, 1.1.1.-). Catalysed by fatty acid synthase, animal type: 115113815, fasn; carbonyl reductase 4 / 3-oxoacyl-[acyl-carrier protein] reductase beta subunit: cbr4.
27. (3R)-3-Hydroxypalmitoyl-[acyl-carrier protein] <=> trans-Hexadec-2-enoyl-[acp]. (3R)-3-Hydroxypalmitoyl-[acyl-carrier protein] <=> trans-Hexadec-2-enoyl-[acp] + H2O (R04544, EC 2.3.1.85, 4.2.1.-). Catalysed by fatty acid synthase, animal type: 115113815, fasn; 3-hydroxyacyl-thioester dehydratase, animal type: htd2.
28. trans-Hexadec-2-enoyl-[acp] <=> Hexadecanoyl-[acp]. Hexadecanoyl-[acp] + NADP+ <=> trans-Hexadec-2-enoyl-[acp] + NADPH + H+ (R04970, EC 2.3.1.85, 1.3.1.-). Catalysed by fatty acid synthase, animal type: 115113815, fasn; mitochondrial enoyl-[acyl-carrier protein] reductase / trans-2-enoyl-CoA reductase: 115139472, mecr.

Reaction sequence 2:
1. Palmitoyl-CoA <=> trans-Hexadec-2-enoyl-CoA. Palmitoyl-CoA + FAD <=> trans-Hexadec-2-enoyl-CoA + FADH2 (R01279, EC 1.3.3.6, 1.3.8.7, 1.3.8.8, 1.3.8.9). Catalysed by acyl-CoA oxidase: 115103807, acox3 (115133333), acox1 (115142597); acyl-CoA dehydrogenase: acadm (115123733); long-chain-acyl-CoA dehydrogenase: acadl (115117891); very long chain acyl-CoA dehydrogenase: acadvl (115106836).
2. trans-Hexadec-2-enoyl-CoA <=> (S)-3-Hydroxyhexadecanoyl-CoA. (S)-3-Hydroxyhexadecanoyl-CoA <=> trans-Hexadec-2-enoyl-CoA + H2O (R04738, EC 4.2.1.17). Catalysed by enoyl-CoA hydratase: echs1 (115135357); enoyl-CoA hydratase / 3-hydroxyacyl-CoA dehydrogenase / 3,2-trans-enoyl-CoA isomerase: ehhadh (115121742); enoyl-CoA hydratase / long-chain 3-hydroxyacyl-CoA dehydrogenase: 115138738, 115145942.
3. (S)-3-Hydroxyhexadecanoyl-CoA <=> 3-Oxopalmitoyl-CoA. (S)-3-Hydroxyhexadecanoyl-CoA + NAD+ <=> 3-Oxopalmitoyl-CoA + NADH + H+ (R04737, EC 1.1.1.211, 1.1.1.35). Catalysed by 3-hydroxyacyl-CoA dehydrogenase: hadh (115126486); enoyl-CoA hydratase / 3-hydroxyacyl-CoA dehydrogenase / 3,2-trans-enoyl-CoA isomerase: ehhadh; enoyl-CoA hydratase / long-chain 3-hydroxyacyl-CoA dehydrogenase: 115138738, 115145942.
4. 3-Oxopalmitoyl-CoA <=> Tetradecanoyl-CoA + Acetyl-CoA. Tetradecanoyl-CoA + Acetyl-CoA <=> CoA + 3-Oxopalmitoyl-CoA (R03991, EC 2.3.1.16). Catalysed by acetyl-CoA acyltransferase 2: 115111718, acaa2 (115140188); acetyl-CoA acyltransferase: hadhb (115122832); acetyl-CoA acyltransferase 1: acaa1 (115121047).
5. Tetradecanoyl-CoA <=> trans-Tetradec-2-enoyl-CoA. Tetradecanoyl-CoA + FAD <=> trans-Tetradec-2-enoyl-CoA + FADH2 (R03990, EC 1.3.3.6, 1.3.8.7, 1.3.8.8, 1.3.8.9). Catalysed by acyl-CoA oxidase: 115103807, acox3, acox1; acyl-CoA dehydrogenase: acadm; long-chain-acyl-CoA dehydrogenase: acadl; very long chain acyl-CoA dehydrogenase: acadvl.
6. trans-Tetradec-2-enoyl-CoA <=> (S)-3-Hydroxytetradecanoyl-CoA. (S)-3-Hydroxytetradecanoyl-CoA <=> trans-Tetradec-2-enoyl-CoA + H2O (R04740, EC 4.2.1.17). Catalysed by enoyl-CoA hydratase: echs1; enoyl-CoA hydratase / 3-hydroxyacyl-CoA dehydrogenase / 3,2-trans-enoyl-CoA isomerase: ehhadh; enoyl-CoA hydratase / long-chain 3-hydroxyacyl-CoA dehydrogenase: 115138738, 115145942.
7. (S)-3-Hydroxytetradecanoyl-CoA <=> 3-Oxotetradecanoyl-CoA. (S)-3-Hydroxytetradecanoyl-CoA + NAD+ <=> 3-Oxotetradecanoyl-CoA + NADH (R04739, EC 1.1.1.211, 1.1.1.35). Catalysed by 3-hydroxyacyl-CoA dehydrogenase: hadh; enoyl-CoA hydratase / 3-hydroxyacyl-CoA dehydrogenase / 3,2-trans-enoyl-CoA isomerase: ehhadh; enoyl-CoA hydratase / long-chain 3-hydroxyacyl-CoA dehydrogenase: 115138738, 115145942.
8. 3-Oxotetradecanoyl-CoA <=> Lauroyl-CoA + Acetyl-CoA. Lauroyl-CoA + Acetyl-CoA <=> CoA + 3-Oxotetradecanoyl-CoA (R03858, EC 2.3.1.16). Catalysed by acetyl-CoA acyltransferase 2: 115111718, acaa2; acetyl-CoA acyltransferase: hadhb; acetyl-CoA acyltransferase 1: acaa1.
9. Lauroyl-CoA <=> 2-trans-Dodecenoyl-CoA. Lauroyl-CoA + FAD <=> 2-trans-Dodecenoyl-CoA + FADH2 (R03857, EC 1.3.3.6, 1.3.8.7, 1.3.8.8). Catalysed by acyl-CoA oxidase: 115103807, acox3, acox1; acyl-CoA dehydrogenase: acadm; long-chain-acyl-CoA dehydrogenase: acadl.
10. 2-trans-Dodecenoyl-CoA <=> (S)-3-Hydroxydodecanoyl-CoA. (S)-3-Hydroxydodecanoyl-CoA <=> 2-trans-Dodecenoyl-CoA + H2O (R04170, EC 4.2.1.17). Catalysed by enoyl-CoA hydratase: echs1; enoyl-CoA hydratase / 3-hydroxyacyl-CoA dehydrogenase / 3,2-trans-enoyl-CoA isomerase: ehhadh; enoyl-CoA hydratase / long-chain 3-hydroxyacyl-CoA dehydrogenase: 115138738, 115145942.
11. (S)-3-Hydroxydodecanoyl-CoA <=> 3-Oxododecanoyl-CoA. (S)-3-Hydroxydodecanoyl-CoA + NAD+ <=> 3-Oxododecanoyl-CoA + NADH + H+ (R04741, EC 1.1.1.211, 1.1.1.35). Catalysed by 3-hydroxyacyl-CoA dehydrogenase: hadh; enoyl-CoA hydratase / 3-hydroxyacyl-CoA dehydrogenase / 3,2-trans-enoyl-CoA isomerase: ehhadh; enoyl-CoA hydratase / long-chain 3-hydroxyacyl-CoA dehydrogenase: 115138738, 115145942.
12. 3-Oxododecanoyl-CoA <=> Decanoyl-CoA + Acetyl-CoA. Decanoyl-CoA + Acetyl-CoA <=> CoA + 3-Oxododecanoyl-CoA (R04742, EC 2.3.1.16). Catalysed by acetyl-CoA acyltransferase 2: 115111718, acaa2; acetyl-CoA acyltransferase: hadhb; acetyl-CoA acyltransferase 1: acaa1.
13. Decanoyl-CoA <=> trans-Dec-2-enoyl-CoA. Decanoyl-CoA + FAD <=> trans-Dec-2-enoyl-CoA + FADH2 (R04754, EC 1.3.3.6, 1.3.8.7, 1.3.8.8). Catalysed by acyl-CoA oxidase: 115103807, acox3, acox1; acyl-CoA dehydrogenase: acadm; long-chain-acyl-CoA dehydrogenase: acadl.
14. trans-Dec-2-enoyl-CoA <=> (S)-Hydroxydecanoyl-CoA. (S)-Hydroxydecanoyl-CoA <=> trans-Dec-2-enoyl-CoA + H2O (R04744, EC 4.2.1.17). Catalysed by enoyl-CoA hydratase: echs1; enoyl-CoA hydratase / 3-hydroxyacyl-CoA dehydrogenase / 3,2-trans-enoyl-CoA isomerase: ehhadh; enoyl-CoA hydratase / long-chain 3-hydroxyacyl-CoA dehydrogenase: 115138738, 115145942.
15. (S)-Hydroxydecanoyl-CoA <=> 3-Oxodecanoyl-CoA. (S)-Hydroxydecanoyl-CoA + NAD+ <=> 3-Oxodecanoyl-CoA + NADH + H+ (R04743, EC 1.1.1.211, 1.1.1.35). Catalysed by 3-hydroxyacyl-CoA dehydrogenase: hadh; enoyl-CoA hydratase / 3-hydroxyacyl-CoA dehydrogenase / 3,2-trans-enoyl-CoA isomerase: ehhadh; enoyl-CoA hydratase / long-chain 3-hydroxyacyl-CoA dehydrogenase: 115138738, 115145942.
16. 3-Oxodecanoyl-CoA <=> Octanoyl-CoA + Acetyl-CoA. Octanoyl-CoA + Acetyl-CoA <=> CoA + 3-Oxodecanoyl-CoA (R03778, EC 2.3.1.16). Catalysed by acetyl-CoA acyltransferase 2: 115111718, acaa2; acetyl-CoA acyltransferase: hadhb; acetyl-CoA acyltransferase 1: acaa1.
17. Octanoyl-CoA <=> trans-Oct-2-enoyl-CoA. Octanoyl-CoA + FAD <=> trans-Oct-2-enoyl-CoA + FADH2 (R03777, EC 1.3.3.6, 1.3.8.7, 1.3.8.8). Catalysed by acyl-CoA oxidase: 115103807, acox3, acox1; acyl-CoA dehydrogenase: acadm; long-chain-acyl-CoA dehydrogenase: acadl.
18. trans-Oct-2-enoyl-CoA <=> (S)-3-Hydroxyoctanoyl-CoA. (S)-3-Hydroxyoctanoyl-CoA <=> trans-Oct-2-enoyl-CoA + H2O (R04746, EC 4.2.1.17). Catalysed by enoyl-CoA hydratase: echs1; enoyl-CoA hydratase / 3-hydroxyacyl-CoA dehydrogenase / 3,2-trans-enoyl-CoA isomerase: ehhadh; enoyl-CoA hydratase / long-chain 3-hydroxyacyl-CoA dehydrogenase: 115138738, 115145942.
19. (S)-3-Hydroxyoctanoyl-CoA <=> 3-Oxooctanoyl-CoA. (S)-3-Hydroxyoctanoyl-CoA + NAD+ <=> 3-Oxooctanoyl-CoA + NADH + H+ (R04745, EC 1.1.1.211, 1.1.1.35). Catalysed by 3-hydroxyacyl-CoA dehydrogenase: hadh; enoyl-CoA hydratase / 3-hydroxyacyl-CoA dehydrogenase / 3,2-trans-enoyl-CoA isomerase: ehhadh; enoyl-CoA hydratase / long-chain 3-hydroxyacyl-CoA dehydrogenase: 115138738, 115145942.
20. 3-Oxooctanoyl-CoA <=> Hexanoyl-CoA + Acetyl-CoA. Hexanoyl-CoA + Acetyl-CoA <=> CoA + 3-Oxooctanoyl-CoA (R04747, EC 2.3.1.16). Catalysed by acetyl-CoA acyltransferase 2: 115111718, acaa2; acetyl-CoA acyltransferase: hadhb; acetyl-CoA acyltransferase 1: acaa1.
21. Hexanoyl-CoA <=> trans-Hex-2-enoyl-CoA. Hexanoyl-CoA + FAD <=> trans-Hex-2-enoyl-CoA + FADH2 (R04751, EC 1.3.3.6, 1.3.8.1, 1.3.8.7, 1.3.8.8). Catalysed by acyl-CoA oxidase: 115103807, acox3, acox1; butyryl-CoA dehydrogenase: acads (115120885); acyl-CoA dehydrogenase: acadm; long-chain-acyl-CoA dehydrogenase: acadl.
22. trans-Hex-2-enoyl-CoA <=> (S)-Hydroxyhexanoyl-CoA. (S)-Hydroxyhexanoyl-CoA <=> trans-Hex-2-enoyl-CoA + H2O (R04749, EC 4.2.1.17). Catalysed by enoyl-CoA hydratase: echs1; enoyl-CoA hydratase / 3-hydroxyacyl-CoA dehydrogenase / 3,2-trans-enoyl-CoA isomerase: ehhadh; enoyl-CoA hydratase / long-chain 3-hydroxyacyl-CoA dehydrogenase: 115138738, 115145942.
23. (S)-Hydroxyhexanoyl-CoA <=> 3-Oxohexanoyl-CoA. (S)-Hydroxyhexanoyl-CoA + NAD+ <=> 3-Oxohexanoyl-CoA + NADH + H+ (R04748, EC 1.1.1.211, 1.1.1.35). Catalysed by 3-hydroxyacyl-CoA dehydrogenase: hadh; enoyl-CoA hydratase / 3-hydroxyacyl-CoA dehydrogenase / 3,2-trans-enoyl-CoA isomerase: ehhadh; enoyl-CoA hydratase / long-chain 3-hydroxyacyl-CoA dehydrogenase: 115138738, 115145942.
24. 3-Oxohexanoyl-CoA <=> Butanoyl-CoA + Acetyl-CoA. Acetyl-CoA + Butanoyl-CoA <=> CoA + 3-Oxohexanoyl-CoA (R01177, EC 2.3.1.16, 2.3.1.9). Catalysed by acetyl-CoA C-acetyltransferase: acat1 (115135873), acat2 (115139309); acetyl-CoA acyltransferase 2: 115111718, acaa2; acetyl-CoA acyltransferase: hadhb; acetyl-CoA acyltransferase 1: acaa1.
25. Butanoyl-CoA <=> Crotonoyl-CoA. Butanoyl-CoA + FAD <=> FADH2 + Crotonoyl-CoA (R01175, EC 1.3.3.6, 1.3.8.1, 1.3.8.7). Catalysed by acyl-CoA oxidase: 115103807, acox3, acox1; butyryl-CoA dehydrogenase: acads; acyl-CoA dehydrogenase: acadm.
26. Crotonoyl-CoA <=> (S)-3-Hydroxybutanoyl-CoA. (S)-3-Hydroxybutanoyl-CoA <=> Crotonoyl-CoA + H2O (R03026, EC 4.2.1.17). Catalysed by enoyl-CoA hydratase: echs1; enoyl-CoA hydratase / 3-hydroxyacyl-CoA dehydrogenase / 3,2-trans-enoyl-CoA isomerase: ehhadh; enoyl-CoA hydratase / long-chain 3-hydroxyacyl-CoA dehydrogenase: 115138738, 115145942.
27. (S)-3-Hydroxybutanoyl-CoA <=> Acetoacetyl-CoA. (S)-3-Hydroxybutanoyl-CoA + NAD+ <=> Acetoacetyl-CoA + NADH + H+ (R01975, EC 1.1.1.35). Catalysed by 3-hydroxyacyl-CoA dehydrogenase: hadh; enoyl-CoA hydratase / 3-hydroxyacyl-CoA dehydrogenase / 3,2-trans-enoyl-CoA isomerase: ehhadh.
28. Acetoacetyl-CoA <=> Acetyl-CoA. 2 Acetyl-CoA <=> CoA + Acetoacetyl-CoA (R00238, EC 2.3.1.16, 2.3.1.9). Catalysed by acetyl-CoA C-acetyltransferase: acat1, acat2; acetyl-CoA acyltransferase 2: 115111718, acaa2; acetyl-CoA acyltransferase: hadhb; acetyl-CoA acyltransferase 1: acaa1.

Reaction sequence 3:
1. Acyl-CoA + Acetyl-CoA => 3-Oxoacyl-CoA. Acyl-CoA + Acetyl-CoA <=> CoA + 3-Oxoacyl-CoA (R00391, EC 2.3.1.16). Catalysed by acetyl-CoA acyltransferase 2: 115111718, acaa2; acetyl-CoA acyltransferase: hadhb.
2. 3-Oxoacyl-CoA => (3S)-3-Hydroxyacyl-CoA. (3S)-3-Hydroxyacyl-CoA + NAD+ <=> 3-Oxoacyl-CoA + NADH + H+ (R01778, EC 1.1.1.211, 1.1.1.35). Catalysed by 3-hydroxyacyl-CoA dehydrogenase: hadh; enoyl-CoA hydratase / long-chain 3-hydroxyacyl-CoA dehydrogenase: 115138738, 115145942.
3. (3S)-3-Hydroxyacyl-CoA => trans-2,3-Dehydroacyl-CoA. (3S)-3-Hydroxyacyl-CoA <=> trans-2,3-Dehydroacyl-CoA + H2O (R02685, EC 4.2.1.17). Catalysed by enoyl-CoA hydratase: echs1; enoyl-CoA hydratase / long-chain 3-hydroxyacyl-CoA dehydrogenase: 115138738, 115145942.
4. trans-2,3-Dehydroacyl-CoA => Acyl-CoA. Acyl-CoA + NADP+ <=> trans-2,3-Dehydroacyl-CoA + NADPH + H+ (R07162, EC 1.3.1.38). Catalysed by mitochondrial enoyl-[acyl-carrier protein] reductase / trans-2-enoyl-CoA reductase: 115139472, mecr.
5. From the substrate of step 1: Butanoyl-CoA + Acetyl-CoA <=> 3-Oxohexanoyl-CoA. Reaction R01177 (acat1, acat2, 115111718, acaa2, hadhb, acaa1), as in step 24 of reaction sequence 2.
6. 3-Oxohexanoyl-CoA <=> (S)-Hydroxyhexanoyl-CoA. Reaction R04748 (hadh, ehhadh, 115138738, 115145942), as in step 23 of reaction sequence 2.
7. (S)-Hydroxyhexanoyl-CoA <=> trans-Hex-2-enoyl-CoA. Reaction R04749 (echs1, ehhadh, 115138738, 115145942), as in step 22 of reaction sequence 2.
8. trans-Hex-2-enoyl-CoA <=> Hexanoyl-CoA. trans-Hex-2-enoyl-CoA + NADPH + H+ <=> Hexanoyl-CoA + NADP+ (R06985, EC 1.3.1.38). Catalysed by mitochondrial enoyl-[acyl-carrier protein] reductase / trans-2-enoyl-CoA reductase: 115139472, mecr.
9. Hexanoyl-CoA + Acetyl-CoA <=> 3-Oxooctanoyl-CoA. Reaction R04747 (115111718, acaa2, hadhb, acaa1), as in step 20 of reaction sequence 2.
10. 3-Oxooctanoyl-CoA <=> (S)-3-Hydroxyoctanoyl-CoA. Reaction R04745 (hadh, ehhadh, 115138738, 115145942), as in step 19 of reaction sequence 2.
11. (S)-3-Hydroxyoctanoyl-CoA <=> trans-Oct-2-enoyl-CoA. Reaction R04746 (echs1, ehhadh, 115138738, 115145942), as in step 18 of reaction sequence 2.
12. trans-Oct-2-enoyl-CoA <=> Octanoyl-CoA. Octanoyl-CoA + NADP+ <=> trans-Oct-2-enoyl-CoA + NADPH + H+ (R03776, EC 1.3.1.38). Catalysed by mitochondrial enoyl-[acyl-carrier protein] reductase / trans-2-enoyl-CoA reductase: 115139472, mecr.
13. Octanoyl-CoA + Acetyl-CoA <=> 3-Oxodecanoyl-CoA. Reaction R03778 (115111718, acaa2, hadhb, acaa1), as in step 16 of reaction sequence 2.
14. 3-Oxodecanoyl-CoA <=> (S)-Hydroxydecanoyl-CoA. Reaction R04743 (hadh, ehhadh, 115138738, 115145942), as in step 15 of reaction sequence 2.
15. (S)-Hydroxydecanoyl-CoA <=> trans-Dec-2-enoyl-CoA. Reaction R04744 (echs1, ehhadh, 115138738, 115145942), as in step 14 of reaction sequence 2.
16. trans-Dec-2-enoyl-CoA <=> Decanoyl-CoA. Decanoyl-CoA + NADP+ <=> trans-Dec-2-enoyl-CoA + NADPH + H+ (R04753, EC 1.3.1.38). Catalysed by mitochondrial enoyl-[acyl-carrier protein] reductase / trans-2-enoyl-CoA reductase: 115139472, mecr.
17. Decanoyl-CoA + Acetyl-CoA <=> 3-Oxododecanoyl-CoA. Reaction R04742 (115111718, acaa2, hadhb, acaa1), as in step 12 of reaction sequence 2.
18. 3-Oxododecanoyl-CoA <=> (S)-3-Hydroxydodecanoyl-CoA. Reaction R04741 (hadh, ehhadh, 115138738, 115145942), as in step 11 of reaction sequence 2.
19. (S)-3-Hydroxydodecanoyl-CoA <=> 2-trans-Dodecenoyl-CoA. Reaction R04170 (echs1, ehhadh, 115138738, 115145942), as in step 10 of reaction sequence 2.
20. 2-trans-Dodecenoyl-CoA <=> Lauroyl-CoA. Lauroyl-CoA + NADP+ <=> 2-trans-Dodecenoyl-CoA + NADPH + H+ (R03856, EC 1.3.1.38). Catalysed by mitochondrial enoyl-[acyl-carrier protein] reductase / trans-2-enoyl-CoA reductase: 115139472, mecr.
21. Lauroyl-CoA + Acetyl-CoA <=> 3-Oxotetradecanoyl-CoA. Reaction R03858 (115111718, acaa2, hadhb, acaa1), as in step 8 of reaction sequence 2.
22. 3-Oxotetradecanoyl-CoA <=> (S)-3-Hydroxytetradecanoyl-CoA. Reaction R04739 (hadh, ehhadh, 115138738, 115145942), as in step 7 of reaction sequence 2.
23. (S)-3-Hydroxytetradecanoyl-CoA <=> trans-Tetradec-2-enoyl-CoA. Reaction R04740 (echs1, ehhadh, 115138738, 115145942), as in step 6 of reaction sequence 2.
24. trans-Tetradec-2-enoyl-CoA <=> Tetradecanoyl-CoA. Tetradecanoyl-CoA + NADP+ <=> trans-Tetradec-2-enoyl-CoA + NADPH + H+ (R03989, EC 1.3.1.38). Catalysed by mitochondrial enoyl-[acyl-carrier protein] reductase / trans-2-enoyl-CoA reductase: 115139472, mecr.
25. Tetradecanoyl-CoA + Acetyl-CoA <=> 3-Oxopalmitoyl-CoA. Reaction R03991 (115111718, acaa2, hadhb, acaa1), as in step 4 of reaction sequence 2.
26. 3-Oxopalmitoyl-CoA <=> (S)-3-Hydroxyhexadecanoyl-CoA. Reaction R04737 (hadh, ehhadh, 115138738, 115145942), as in step 3 of reaction sequence 2.
27. (S)-3-Hydroxyhexadecanoyl-CoA <=> trans-Hexadec-2-enoyl-CoA. Reaction R04738 (echs1, ehhadh, 115138738, 115145942), as in step 2 of reaction sequence 2.
28. trans-Hexadec-2-enoyl-CoA <=> Palmitoyl-CoA. Palmitoyl-CoA + NADP+ <=> trans-Hexadec-2-enoyl-CoA + NADPH + H+ (R01278, EC 1.3.1.38). Catalysed by mitochondrial enoyl-[acyl-carrier protein] reductase / trans-2-enoyl-CoA reductase: 115139472, mecr.

Reaction sequence 4:
1. beta-D-Glucose 6-phosphate <=> D-Glucono-1,5-lactone 6-phosphate. beta-D-Glucose 6-phosphate + NADP+ <=> D-Glucono-1,5-lactone 6-phosphate + NADPH + H+ (R02736, EC 1.1.1.363, 1.1.1.49). Catalysed by glucose-6-phosphate 1-dehydrogenase: 115102144, 115131922, 115132516; hexose-6-phosphate dehydrogenase: 115136313, h6pd (115143453). Alternatively: beta-D-Glucose 6-phosphate + NAD+ <=> D-Glucono-1,5-lactone 6-phosphate + NADH + H+ (R10907, EC 1.1.1.363). Catalysed by glucose-6-phosphate 1-dehydrogenase: 115102144, 115131922, 115132516.
2. D-Glucono-1,5-lactone 6-phosphate <=> 6-Phospho-D-gluconate. D-Glucono-1,5-lactone 6-phosphate + H2O <=> 6-Phospho-D-gluconate (R02035, EC 3.1.1.31). Catalysed by 6-phosphogluconolactonase: pgls (115110097); hexose-6-phosphate dehydrogenase: 115136313, h6pd.
3. 6-Phospho-D-gluconate <=> D-Ribulose 5-phosphate. 6-Phospho-D-gluconate + NADP+ <=> D-Ribulose 5-phosphate + CO2 + NADPH + H+ (R01528, EC 1.1.1.44). Catalysed by 6-phosphogluconate dehydrogenase: pgd (115132200). Alternatively: 6-Phospho-D-gluconate + NAD+ <=> D-Ribulose 5-phosphate + CO2 + NADH + H+ (R10221, EC 1.1.1.343). Catalysed by 6-phosphogluconate dehydrogenase: pgd.
4. D-Ribulose 5-phosphate <=> D-Xylulose 5-phosphate (R01529, EC 5.1.3.1). Catalysed by ribulose-phosphate 3-epimerase: rpe (115115934).
5. From the product of step 3: D-Ribulose 5-phosphate <=> D-Ribose 5-phosphate. D-Ribose 5-phosphate <=> D-Ribulose 5-phosphate (R01056, EC 5.3.1.6). Catalysed by ribose 5-phosphate isomerase A: rpia (115122498), rpia (115125201).
6. D-Ribose 5-phosphate + D-Xylulose 5-phosphate <=> Sedoheptulose 7-phosphate + D-Glyceraldehyde 3-phosphate. Sedoheptulose 7-phosphate + D-Glyceraldehyde 3-phosphate <=> D-Ribose 5-phosphate + D-Xylulose 5-phosphate (R01641, EC 2.2.1.1). Catalysed by transketolase: 115102167, tkt (115131951), 115142709, 115143035.
7. Sedoheptulose 7-phosphate + D-Glyceraldehyde 3-phosphate <=> D-Erythrose 4-phosphate + D-Fructose 6-phosphate (R08575, EC 2.2.1.2). Catalysed by transaldolase: taldo1 (115116705).
8. D-Erythrose 4-phosphate + D-Xylulose 5-phosphate <=> D-Fructose 6-phosphate + D-Glyceraldehyde 3-phosphate. D-Fructose 6-phosphate + D-Glyceraldehyde 3-phosphate <=> D-Erythrose 4-phosphate + D-Xylulose 5-phosphate (R01067, EC 2.2.1.1). Catalysed by transketolase: 115102167, tkt, 115142709, 115143035.
9. D-Fructose 6-phosphate <=> alpha-D-Glucose 6-phosphate. alpha-D-Glucose 6-phosphate <=> D-Fructose 6-phosphate (R13199, EC 5.3.1.9). Catalysed by glucose-6-phosphate isomerase: 115112482, gpib (115113763), 115133988.
10. alpha-D-Glucose 6-phosphate <=> beta-D-Glucose 6-phosphate (R02739, EC 5.3.1.9). Catalysed by glucose-6-phosphate isomerase: 115112482, gpib, 115133988.

Reaction sequence 5:
1. alpha-D-Glucose <=> alpha-D-Glucose 6-phosphate. ATP + alpha-D-Glucose <=> ADP + alpha-D-Glucose 6-phosphate (R01786, EC 2.7.1.1, 2.7.1.2). Catalysed by hexokinase: 115103731, 115105501, 115111772, hk1 (115113020), hkdc1 (115113021), 115140238, 115142515, 115144431; glucokinase: 115111839, 115140290. Alternatively: alpha-D-Glucose + ADP <=> alpha-D-Glucose 6-phosphate + AMP (R09085, EC 2.7.1.147). Catalysed by ADP-dependent glucokinase: adpgk (115134561), 115138339, 115146378.
2. alpha-D-Glucose 6-phosphate <=> D-Fructose 6-phosphate. Reaction R13199 (115112482, gpib, 115133988), as in step 9 of reaction sequence 4.
3. D-Fructose 6-phosphate <=> D-Fructose 1,6-bisphosphate. ATP + D-Fructose 6-phosphate <=> ADP + D-Fructose 1,6-bisphosphate (R00756, EC 2.7.1.11). Catalysed by 6-phosphofructokinase 1: 115102656, 115103140, pfkpa (115105089), 115105631, 115114355, 115139750, pfkmb (115143179).
4. D-Fructose 1,6-bisphosphate <=> Glycerone phosphate + D-Glyceraldehyde 3-phosphate (R01068, EC 4.1.2.13). Catalysed by fructose-bisphosphate aldolase, class I: aldoab (115106737), 115110005, 115127546, 115129349, 115130546, 115136747, 115142177, 115145241.
5. Glycerone phosphate <=> D-Glyceraldehyde 3-phosphate. D-Glyceraldehyde 3-phosphate <=> Glycerone phosphate (R01015, EC 5.3.1.1). Catalysed by triosephosphate isomerase (TIM): 115105801, 115128361, tpi1a (115131638), 115141324.
6. D-Glyceraldehyde 3-phosphate <=> 3-Phospho-D-glyceroyl phosphate. D-Glyceraldehyde 3-phosphate + Orthophosphate + NAD+ <=> 3-Phospho-D-glyceroyl phosphate + NADH + H+ (R01061, EC 1.2.1.12). Catalysed by glyceraldehyde 3-phosphate dehydrogenase (phosphorylating): 115128351, 115128352, 115131646, gapdh (115140761), 115142010; glyceraldehyde-3-phosphate dehydrogenase (phosphorylating), spermatogenic: gapdhs (115102136), 115140891.
7. 3-Phospho-D-glyceroyl phosphate <=> 3-Phospho-D-glycerate. ATP + 3-Phospho-D-glycerate <=> ADP + 3-Phospho-D-glyceroyl phosphate (R01512, EC 2.7.2.3). Catalysed by phosphoglycerate kinase: 115105493, 115135951.
8. 3-Phospho-D-glycerate <=> 2-Phospho-D-glycerate. 2-Phospho-D-glycerate <=> 3-Phospho-D-glycerate (R01518, EC 5.4.2.11). Catalysed by 2,3-bisphosphoglycerate-dependent phosphoglycerate mutase: 115101128, pgam1 (115113064), 115117337, 115122119, 115123912; bisphosphoglycerate/phosphoglycerate mutase: bpgm (115109699), 115115104.
9. 2-Phospho-D-glycerate <=> Phosphoenolpyruvate. 2-Phospho-D-glycerate <=> Phosphoenolpyruvate + H2O (R00658, EC 4.2.1.11). Catalysed by enolase 1/2/3: 115122349, 115127099, 115128359, 115131639, eno1a (115132559), 115141963, 115142093, eno1b (115142990); enolase 4: eno4 (115113260).

Name of this pathway: Metabolic pathways - Oncorhynchus nerka (sockeye salmon)
KEGG pathway one01100
Class: Pathway map
